One subsystem of AGORA2 Staphylococcus aureus M0210, a genome-scale metabolic model of Staphylococcus aureus M0210, version 2.01: 17 reactions and 16 genes.

- ATP + 5-Phospho-alpha-D-ribose 1-diphosphate => Diphosphate + 1-(5-Phosphoribosyl)-ATP in the cytosol. ATP phosphoribosyltransferase (EC 2.4.2.17), encoded by 1224921.3.1582_2.peg.
- H2O + 1-(5-Phosphoribosyl)-ATP => H+ + Diphosphate + 1-(5-Phosphoribosyl)-AMP in the cytosol. phosphoribosyl-ATP pyrophosphatase (EC 3.6.1.31), encoded by 1224921.3.1574_5_4.peg.
- H2O + 1-(5-Phosphoribosyl)-AMP => 1-(5-Phosphoribosyl)-5-[(5-phosphoribosylamino)methylideneamino]imidazole-4-carboxamide in the cytosol. phosphoribosyl-AMP cyclohydrolase (EC 3.5.4.19), encoded by 1224921.3.1574_5_4.peg.
- 1-(5-Phosphoribosyl)-5-[(5-phosphoribosylamino)methylideneamino]imidazole-4-carboxamide <=> 5-[(5-phospho-1-deoxyribulos-1-ylamino)methylideneamino]-1-(5-phosphoribosyl)imidazole-4-carboxamide in the cytosol. 1-(5-phosphoribosyl)-5-[(5-phosphoribosylamino)methylideneamino)imidazole-4-carboxamide isomerase (EC 5.3.1.16), encoded by 1224921.3.1576_6.peg.
- L-glutamine + 5-[(5-phospho-1-deoxyribulos-1-ylamino)methylideneamino]-1-(5-phosphoribosyl)imidazole-4-carboxamide => 5-Amino-1-(5-Phospho-D-ribosyl)imidazole-4-carboxamide + D-erythro-1-(Imidazol-4-yl)glycerol 3-phosphate + L-glutamate + H+ in the cytosol. Imidazole-glycerol-3-phosphate synthase (EC 2.4.2.-), encoded by 1224921.3.1577_7.peg.
- D-erythro-1-(Imidazol-4-yl)glycerol 3-phosphate => H2O + 3-(Imidazol-4-yl)-2-oxopropyl phosphate in the cytosol. imidazoleglycerol-phosphate dehydratase (EC 4.2.1.19), encoded by 1224921.3.1578_8.peg.
- 2-Oxoglutarate + L-Histidinol phosphate <=> L-glutamate + 3-(Imidazol-4-yl)-2-oxopropyl phosphate in the cytosol. Histidinol-phosphate aminotransferase (EC 2.6.1.9), encoded by B954_RS15700 and B954_RS12070.
- H2O + L-Histidinol phosphate => L-Histidinol + phosphate in the cytosol. histidinol-phosphatase (EC 3.1.3.15), no gene assigned.
- H2O + L-Histidinol + 2 NAD+ => 3 H+ + L-histidine + 2 NADH in the cytosol. histidinol dehydrogenase (EC 1.1.1.23), encoded by 1224921.3.1580_15.peg.
- L-histidine => Ammonium + Urocanate in the cytosol. Histidase (EC 4.3.1.3), encoded by B954_RS12285.
- H2O + Urocanate => 4-Imidazolone-5-propanoate in the cytosol. Urocanase (EC 4.2.1.49), encoded by B954_RS10375.
- 4-Imidazolone-5-propanoate + H2O => N-Formimidoyl-L-glutamate + H+ in the cytosol. Imidazolonepropionase (EC 3.5.2.7), encoded by B954_RS10370.
- N-Formimidoyl-L-glutamate + H2O + H+ => Formamide + L-glutamate in the cytosol. formimidoylglutamase (EC 3.5.3.8), encoded by B954_RS10390.
- L-Histidinol + NAD+ <=> H+ + L-Histidinal + NADH in the cytosol. L-histidinol:NAD+ oxidoreductase, encoded by B954_RS12075.
- H2O + L-Histidinal + NAD+ => 2 H+ + L-histidine + NADH in the cytosol. L-histidinal:NAD+ oxidoreductase, encoded by B954_RS12075.
- H2O + imidazole-4-acetaldehyde + NAD+ => 2 H+ + imidazol-4-ylacetate + NADH in the cytosol. Imidazole Acetaldeyde Dehydrogenase (EC 1.2.1.3), encoded by B954_RS09360 or B954_RS08455.
- H2O + Indole-3-acetamide => indole-3-acetate + Ammonium in the cytosol. iad[c] amidohydrolase (EC 3.5.1.4), encoded by B954_RS08900.

Subsystem: Histidine metabolism